# Cardiolipin Biosynthesis CL(i-13:0/i-16:0/i-22:0/i-19:0) (SMP0058485, PW059410)

Organism: Homo sapiens
Category: Disease

## Summary
Cardiolipin (CL) is an important component of the inner mitochondrial membrane where it constitutes about 20% of the total lipid composition. It is essential for the optimal function of numerous enzymes that are involved in mitochondrial energy metabolism. (Wikipedia) Cardiolipin biosynthesis occurs mainly in the mitochondria, but there also exists an alternative synthesis route for CDP-diacylglycerol that takes place in the endoplasmic reticulum. This second route may supplement this pathway. All membrane-localized enzymes are coloured dark green in the image. First, dihydroxyacetone phosphate (or glycerone phosphate) from glycolysis is used by the cytosolic enzyme glycerol-3-phosphate dehydrogenase [NAD(+)] to synthesize sn-glycerol 3-phosphate. Second, the mitochondrial outer membrane enzyme glycerol-3-phosphate acyltransferase esterifies an acyl-group to the sn-1 position of sn-glycerol 3-phosphate to form 1-acyl-sn-glycerol 3-phosphate (lysophosphatidic acid or LPA). Third, the enzyme 1-acyl-sn-glycerol-3-phosphate acyltransferase converts LPA into phosphatidic acid (PA or 1,2-diacyl-sn-glycerol 3-phosphate) by esterifying an acyl-group to the sn-2 position of the glycerol backbone. PA is then transferred to the inner mitochondrial membrane to continue cardiolipin synthesis. Fourth, magnesium-dependent phosphatidate cytidylyltransferase catalyzes the conversion of PA into CDP-diacylglycerol. Fifth, CDP-diacylglycerol--glycerol-3-phosphate 3-phosphatidyltransferase synthesizes phosphatidylglycerophosphate (PGP). Sixth, phosphatidylglycerophosphatase and protein-tyrosine phosphatase dephosphorylates PGP to form phosphatidylglycerol (PG). Last, cardiolipin synthase catalyzes the synthesis of cardiolipin by transferring a phosphatidyl group from a second CDP-diacylglycerol to PG. It requires a divalent metal cation cofactor. Newly synthesized cardiolipins undergo remodeling, a process carried out by the enzyme tafazzin. A mutated tafazzin gene disrupts this post-synthetic remodeling and causes Barth syndrome (BTHS), an X-linked human disease (PMID: 16973164). BTHS patients seem to lack acyl specificity and consequently, many potential cardiolipin species can exist (PMID: 16226238).

## Reactions
1. NADH + Dihydroxyacetone phosphate + Hydrogen Ion => NAD + Glycerol 3-phosphate; catalysed by Glycerol-3-phosphate dehydrogenase [NAD(+)], cytoplasmic (GPD1)
2. Isotridecanoyl-CoA + Glycerol 3-phosphate => Coenzyme A + LPA(i-13:0/0:0); catalysed by Glycerol-3-phosphate acyltransferase 1, mitochondrial (GPAM)
3. LPA(i-13:0/0:0) + Isohexadecanoyl-CoA => Coenzyme A + PA(i-13:0/i-16:0); catalysed by 1-acyl-sn-glycerol-3-phosphate acyltransferase epsilon (AGPAT5)
4. PA(i-13:0/i-16:0) + Cytidine triphosphate => CDP-DG(i-13:0/i-16:0) + Pyrophosphate; catalysed by Phosphatidate cytidylyltransferase 2 (CDS2); EC 2.7.7.41
5. CDP-DG(i-13:0/i-16:0) + Glycerol 3-phosphate => Cytidine monophosphate + PGP(i-13:0/i-16:0); catalysed by CDP-diacylglycerol--glycerol-3-phosphate 3-phosphatidyltransferase, mitochondrial (PGS1); EC 2.7.8.5
6. Water + PGP(i-13:0/i-16:0) => PG(i-13:0/i-16:0) + Phosphate; catalysed by Phosphatidylglycerophosphatase and protein-tyrosine phosphatase 1 (PTPMT1)
7. PG(i-13:0/i-16:0) + CDP-DG(i-22:0/i-19:0) => Cytidine monophosphate + CL(i-13:0/i-16:0/i-22:0/i-19:0); catalysed by Cardiolipin synthase (CRLS1)

## Linked pathways
Glycolysis via Dihydroxyacetone phosphate

## Proteins
Phosphatidate cytidylyltransferase 2 (CDS2, O95674); Cardiolipin synthase (CRLS1, Q9UJA2); CDP-diacylglycerol--glycerol-3-phosphate 3-phosphatidyltransferase, mitochondrial (PGS1, Q32NB8); Glycerol-3-phosphate acyltransferase 1, mitochondrial (GPAM, Q9HCL2); Glycerol-3-phosphate dehydrogenase [NAD(+)], cytoplasmic (GPD1, P21695); Phosphatidylglycerophosphatase and protein-tyrosine phosphatase 1 (PTPMT1, Q8WUK0); 1-acyl-sn-glycerol-3-phosphate acyltransferase epsilon (AGPAT5, Q9NUQ2)

## Metabolites
CDP-DG(i-13:0/i-16:0); CDP-DG(i-22:0/i-19:0); CL(i-13:0/i-16:0/i-22:0/i-19:0); Coenzyme A; Cytidine monophosphate; Cytidine triphosphate; Dihydroxyacetone phosphate; Glycerol 3-phosphate; Hydrogen Ion; Isohexadecanoyl-CoA; Isotridecanoyl-CoA; LPA(i-13:0/0:0); NAD; NADH; PA(i-13:0/i-16:0); PG(i-13:0/i-16:0); PGP(i-13:0/i-16:0); Phosphate; Pyrophosphate; Water

## References
PMID 16678169, PMID 21173190, PMID 22409430, PMID 18238778, PMID 16460752, PMID 24549054, PMID 7772607, PMID 14702039, PMID 17974005